A KEGG organism pathway
Organism: Klebsiella sp. PCX (Prokaryotes > Bacteria > Enterobacteria > Klebsiella)
Projected from a reference pathway through KEGG orthologs, so not all of it need apply to this organism.
Only part of this genome's gene assignments is listed here.

Reaction sequence 1
(1) L-Arginine => Agmatine. L-Arginine <=> Agmatine + CO2 (R00566, EC 4.1.1.19). Catalysed by arginine decarboxylase: speA (GQR96_20930).
(2) Agmatine => Putrescine. Agmatine + H2O <=> Putrescine + Urea (R01157, EC 3.5.3.11). Catalysed by agmatinase: speB (GQR96_20925).
(3) New starting compound: S-Adenosyl-L-methionine => S-Adenosylmethioninamine. S-Adenosyl-L-methionine + H+ <=> S-Adenosylmethioninamine + CO2 (R00178, EC 4.1.1.50). Catalysed by S-adenosylmethionine decarboxylase: speD (GQR96_04100).
(4) S-Adenosylmethioninamine + Putrescine => Spermidine. S-Adenosylmethioninamine + Putrescine <=> 5'-Methylthioadenosine + Spermidine (R01920, EC 2.5.1.16). Catalysed by spermidine synthase: speE (GQR96_04105).

Reaction sequence 2 (genes listed for only part of it)
(1) L-Arginine => N2-Succinyl-L-arginine. Succinyl-CoA + L-Arginine <=> CoA + N2-Succinyl-L-arginine (R00832, EC 2.3.1.109). Catalysed by arginine N-succinyltransferase: astA (GQR96_09905), astA (GQR96_10940).
(2) N2-Succinyl-L-arginine => N2-Succinyl-L-ornithine. N2-Succinyl-L-arginine + 2 H2O <=> N2-Succinyl-L-ornithine + CO2 + 2 Ammonia (R04189, EC 3.5.3.23). Catalysed by succinylarginine dihydrolase: astB (GQR96_09915), astB (GQR96_10950).
(3) N2-Succinyl-L-ornithine => N-Succinyl-L-glutamate 5-semialdehyde. Reaction R04217.
(4) N-Succinyl-L-glutamate 5-semialdehyde => N-Succinyl-L-glutamate. N-Succinyl-L-glutamate 5-semialdehyde + NAD+ + H2O <=> N-Succinyl-L-glutamate + NADH + H+ (R05049, EC 1.2.1.71). Catalysed by succinylglutamic semialdehyde dehydrogenase: astD (GQR96_09910), astD (GQR96_10945).
(5) N-Succinyl-L-glutamate => L-Glutamate. N-Succinyl-L-glutamate + H2O <=> L-Glutamate + Succinate (R00411, EC 3.5.1.96). Catalysed by succinylglutamate desuccinylase: astE (GQR96_09920), astE (GQR96_10955).

Reaction sequence 3 (genes listed for only part of it)
(1) Putrescine => gamma-L-Glutamylputrescine. Reaction R07414.
(2) gamma-L-Glutamylputrescine => gamma-Glutamyl-gamma-aminobutyraldehyde. Reaction R07415.
(3) gamma-Glutamyl-gamma-aminobutyraldehyde => 4-(L-gamma-Glutamylamino)butanoate. gamma-Glutamyl-gamma-aminobutyraldehyde + NAD+ + H2O <=> 4-(L-gamma-Glutamylamino)butanoate + NADH + H+ (R07417, EC 1.2.1.99). Catalysed by 4-(gamma-glutamylamino)butanal dehydrogenase: puuC (GQR96_08780). Alternatively: gamma-Glutamyl-gamma-aminobutyraldehyde + NADP+ + H2O <=> 4-(L-gamma-Glutamylamino)butanoate + NADPH + H+ (R07418, EC 1.2.1.99). Catalysed by 4-(gamma-glutamylamino)butanal dehydrogenase: puuC.
(4) 4-(L-gamma-Glutamylamino)butanoate => 4-Aminobutanoate. 4-(L-gamma-Glutamylamino)butanoate + H2O <=> 4-Aminobutanoate + L-Glutamate (R07419, EC 3.5.1.94). Catalysed by gamma-glutamyl-gamma-aminobutyrate hydrolase: puuD (GQR96_08790).

Reaction sequence 4
(1) L-Glutamate => L-Glutamyl 5-phosphate. ATP + L-Glutamate <=> ADP + L-Glutamyl 5-phosphate (R00239, EC 2.7.2.11). Catalysed by glutamate 5-kinase: proB (GQR96_04885).
(2) L-Glutamyl 5-phosphate => L-Glutamate 5-semialdehyde. L-Glutamate 5-semialdehyde + Orthophosphate + NADP+ <=> L-Glutamyl 5-phosphate + NADPH + H+ (R03313, EC 1.2.1.41). Catalysed by glutamate-5-semialdehyde dehydrogenase: proA (GQR96_04880).
(3) L-Glutamate 5-semialdehyde <=> (S)-1-Pyrroline-5-carboxylate. L-Glutamate 5-semialdehyde <=> (S)-1-Pyrroline-5-carboxylate + H2O (R03314). Non-enzymatic.
(4) (S)-1-Pyrroline-5-carboxylate <=> L-Proline. L-Proline + NADP+ <=> (S)-1-Pyrroline-5-carboxylate + NADPH + H+ (R01251, EC 1.5.1.2). Catalysed by pyrroline-5-carboxylate reductase: proC (GQR96_05140).

Reaction sequence 5
(1) L-Proline => (S)-1-Pyrroline-5-carboxylate. L-Proline + Quinone <=> (S)-1-Pyrroline-5-carboxylate + Hydroquinone (R01253, EC 1.5.5.2). Catalysed by RHH-type transcriptional regulator, proline utilization regulon repressor / proline dehydrogenase / delta 1-pyrroline-5-carboxylate dehydrogenase: putA (GQR96_08900).
(2) (S)-1-Pyrroline-5-carboxylate <=> L-Glutamate 5-semialdehyde. L-Glutamate 5-semialdehyde <=> (S)-1-Pyrroline-5-carboxylate + H2O (R03314). Non-enzymatic.
(3) L-Glutamate 5-semialdehyde => L-Glutamate. L-Glutamate 5-semialdehyde + NADP+ + H2O <=> L-Glutamate + NADPH + H+ (R13148, EC 1.2.1.88). Catalysed by RHH-type transcriptional regulator, proline utilization regulon repressor / proline dehydrogenase / delta 1-pyrroline-5-carboxylate dehydrogenase: putA.

Further reactions
- (S)-1-Pyrroline-5-carboxylate <=> L-Proline. L-Proline + NAD+ <=> (S)-1-Pyrroline-5-carboxylate + NADH + H+ (R01248, EC 1.5.1.2). Catalysed by pyrroline-5-carboxylate reductase: proC.
- 4-Aminobutyraldehyde => 4-Aminobutanoate. 4-Aminobutyraldehyde + NAD+ + H2O <=> 4-Aminobutanoate + NADH + H+ (R02549, EC 1.2.1.19). Catalysed by aminobutyraldehyde dehydrogenase: patD (GQR96_13125).
- Putrescine => N-Acetylputrescine. Acetyl-CoA + Putrescine <=> CoA + N-Acetylputrescine (R01154, EC 2.3.1.57). Catalysed by diamine N-acetyltransferase: speG (GQR96_11400).
- Putrescine => 4-Aminobutyraldehyde. Putrescine + 2-Oxoglutarate <=> 4-Aminobutyraldehyde + L-Glutamate (R01155, EC 2.6.1.82). Catalysed by putrescine aminotransferase: ygjG (GQR96_21505).
- L-Glutamate 5-semialdehyde => L-Glutamate. L-Glutamate 5-semialdehyde + NAD+ + H2O <=> L-Glutamate + NADH + H+ (R00245, EC 1.2.1.88). Catalysed by RHH-type transcriptional regulator, proline utilization regulon repressor / proline dehydrogenase / delta 1-pyrroline-5-carboxylate dehydrogenase: putA.
- (S)-1-Pyrroline-5-carboxylate => L-Glutamate. (S)-1-Pyrroline-5-carboxylate + NAD+ + 2 H2O <=> L-Glutamate + NADH + H+ (R00707, EC 1.2.1.88). Catalysed by RHH-type transcriptional regulator, proline utilization regulon repressor / proline dehydrogenase / delta 1-pyrroline-5-carboxylate dehydrogenase: putA.
- L-1-Pyrroline-3-hydroxy-5-carboxylate => Hydroxyproline. Hydroxyproline + NAD+ <=> L-1-Pyrroline-3-hydroxy-5-carboxylate + NADH + H+ (R03291, EC 1.5.1.2). Catalysed by pyrroline-5-carboxylate reductase: proC.
- L-1-Pyrroline-3-hydroxy-5-carboxylate => Hydroxyproline. Hydroxyproline + NADP+ <=> L-1-Pyrroline-3-hydroxy-5-carboxylate + NADPH + H+ (R03293, EC 1.5.1.2). Catalysed by pyrroline-5-carboxylate reductase: proC.
- L-4-Hydroxyglutamate semialdehyde => L-erythro-4-Hydroxyglutamate. L-erythro-4-Hydroxyglutamate + NADH + H+ <=> L-4-Hydroxyglutamate semialdehyde + NAD+ + H2O (R05051, EC 1.2.1.88). Catalysed by RHH-type transcriptional regulator, proline utilization regulon repressor / proline dehydrogenase / delta 1-pyrroline-5-carboxylate dehydrogenase: putA.
- L-1-Pyrroline-3-hydroxy-5-carboxylate => L-erythro-4-Hydroxyglutamate. L-1-Pyrroline-3-hydroxy-5-carboxylate + NAD+ + 2 H2O <=> L-erythro-4-Hydroxyglutamate + NADH + H+ (R04444, EC 1.2.1.88). Catalysed by RHH-type transcriptional regulator, proline utilization regulon repressor / proline dehydrogenase / delta 1-pyrroline-5-carboxylate dehydrogenase: putA.
- L-1-Pyrroline-3-hydroxy-5-carboxylate => L-erythro-4-Hydroxyglutamate. L-1-Pyrroline-3-hydroxy-5-carboxylate + NADP+ + 2 H2O <=> L-erythro-4-Hydroxyglutamate + NADPH + H+ (R04445, EC 1.2.1.88). Catalysed by RHH-type transcriptional regulator, proline utilization regulon repressor / proline dehydrogenase / delta 1-pyrroline-5-carboxylate dehydrogenase: putA.

The pathway described above: Arginine and proline metabolism - Klebsiella sp. PCX
KEGG pathway klx00330
Class: Metabolism > Amino acid metabolism

Modules complete in this genome
- Polyamine biosynthesis, arginine => agmatine => putrescine => spermidine (M00133)
- GABA biosynthesis, prokaryotes, putrescine => GABA (M00136)
- Proline biosynthesis, glutamate => proline (M00015)
- Arginine succinyltransferase pathway, arginine => glutamate (M00879)
- Proline degradation, proline => glutamate (M00970)
